peptidoglycan recycling I in an organism or community that the file does not name
Subsystem of B22L (wtscott31/megasphaera-mjr8396c-gem), a genome-scale metabolic model of an organism or community that the file does not name. It holds 6 reactions and 4 genes.

1. D-Glucosamine 1-phosphate 1,6-phosphomutase, EC 5.4.2.10
   D-Glucosamine1-phosphate <-> D-Glucosamine phosphate  (cytosol)
   Genes: NZ_CP007443_1_1444

2. Acetyl-CoA:D-glucosamine-1-phosphate N-acetyltransferase, EC 2.3.1.157
   Acetyl-CoA + D-Glucosamine1-phosphate -> H+ + CoA + N-Acetyl-D-glucosamine1-phosphate  (cytosol)
   Genes: NZ_CP007443_1_933

3. UTP:N-acetyl-alpha-D-glucosamine-1-phosphate uridylyltransferase, EC 2.7.7.23
   UTP + N-Acetyl-D-glucosamine1-phosphate <-> PPi + UDP-N-acetylglucosamine  (cytosol)
   Genes: NZ_CP007443_1_933

4. Phosphoenolpyruvate:UDP-N-acetyl-D-glucosamine 1-carboxyvinyl-transferase, EC 2.5.1.7
   Phosphoenolpyruvate + UDP-N-acetylglucosamine -> Phosphate + UDP-N-acetylglucosamine enolpyruvate  (cytosol)
   Genes: NZ_CP007443_1_192

5. UDP-N-acetylmuramate:NADP+ oxidoreductase, EC 1.3.1.98
   H+ + NADH + UDP-N-acetylglucosamine enolpyruvate -> NAD + UDP-MurNAc  (cytosol)
   Genes: NZ_CP007443_1_306

6. UDP-N-acetylmuramate:NADP+ oxidoreductase, EC 1.3.1.98
   H+ + NADPH + UDP-N-acetylglucosamine enolpyruvate -> NADP + UDP-MurNAc  (cytosol)
   Genes: NZ_CP007443_1_306